One subsystem of Path2Models BMID000000140903, a genome-scale metabolic model of Desulfotomaculum ruminis (strain ATCC 23193 / DSM 2154 / NCIB 8452 / DL): 36 reactions and 50 genes.
The model assigns no subsystems; reactions are grouped by the KEGG pathway of their KEGG reaction, so a group may be only a fragment of its pathway. Arrows are two-way because the pipeline did not curate directions.

- ATP + L-aspartate(1-) <-> 4-phosphonato-L-aspartic acid(2-) + ADP in the intracellular. ATP:L-aspartate 4-phosphotransferase (EC 2.7.2.4), encoded by Desru_1918 or Desru_2926 or MetaCyc_GCNL_2149_MONOMER or MetaCyc_GCNL_3175_MONOMER.
- H(+) + 4-phosphonato-L-aspartic acid(2-) + NADPH <-> L-aspartate 4-semialdehyde + NADP(+) + phosphate in the intracellular. L-Aspartate-4-semialdehyde:NADP+ oxidoreductase (phosphorylating) (EC 1.2.1.11), encoded by Desru_1917 or MetaCyc_GCNL_2148_MONOMER.
- H(+) + NADH(2-) + L-aspartate 4-semialdehyde <-> L-homoserine zwitterion + NAD(+) in the intracellular. L-Homoserine:NAD+ oxidoreductase (EC 1.1.1.3), encoded by Desru_2928.
- H(+) + L-aspartate 4-semialdehyde + NADPH <-> L-homoserine zwitterion + NADP(+) in the intracellular. L-homoserine:NADP+ oxidoreductase (EC 1.1.1.3), encoded by Desru_2928 or MetaCyc_GCNL_3177_MONOMER.
- CoA + O-succinyl-L-homoserinate(1-) <-> L-homoserine zwitterion + succinyl-CoA(5-) in the intracellular. Succinyl-CoA:L-homoserine O-succinyltransferase (EC 2.3.1.46), encoded by Desru_1830.
- H(+) + NADH(2-) + 3-sulfonatopyruvate(2-) <-> NAD(+) + (S)-3-sulfolactate in the intracellular. (R)-2-hydroxyacid:NAD+ oxidoreductase (EC 1.1.1.272, 1.1.1.310), encoded by Desru_1692.
- S-methyl-5-thio-alpha-D-ribose 1-phosphate(2-) <-> S-methyl-5-thio-D-ribulose 1-phosphate(2-) in the intracellular. 5-Methylthio-5-deoxy-D-ribose-1-phosphate ketol-isomerase (EC 5.3.1.23), encoded by Desru_1788 or MetaCyc_GCNL_2019_MONOMER.
- H2O + 5-(methylsulfanyl)-2,3-dioxopentyl phosphate(2-) <-> S-methyl-5-thio-D-ribulose 1-phosphate(2-) in the intracellular. S-methyl-5-thio-D-ribulose-1-phosphate hydro-lyase (EC 4.2.1.109), no gene assigned.
- adenine + S-methyl-5-thio-alpha-D-ribose 1-phosphate(2-) <-> 5'-S-methyl-5'-thioadenosine + phosphate in the intracellular. S-methyl-5'-thioadenosine:phosphate S-methyl-5-thio-alpha-D-ribosyl-transferase (EC 2.4.2.28), encoded by Desru_1787 or Desru_2298 or MetaCyc_GCNL_2018_MONOMER.
- H(+) + spermidine(3+) + 5'-S-methyl-5'-thioadenosine <-> putrescine + S-adenosylmethioninaminium in the intracellular. S-adenosylmethioninamine:putrescine 3-aminopropyltransferase (EC 2.5.1.16), encoded by Desru_3408 or MetaCyc_GCNL_2980_MONOMER or MetaCyc_GCNL_3667_MONOMER.
- H(+) + S-adenosyl-L-methionine <-> CO(2) + S-adenosylmethioninaminium in the intracellular. S-adenosyl-L-methionine carboxy-lyase [(5-deoxy-5-adenosyl)(3-aminopropyl)methylsulfonium-forming] (EC 4.1.1.50), encoded by Desru_1556 or Desru_3259 or MetaCyc_GCNL_1777_MONOMER or MetaCyc_GCNL_3508_MONOMER.
- H(+) + 5'-S-methyl-5'-thioadenosine + spermine(4+) <-> spermidine(3+) + S-adenosylmethioninaminium in the intracellular. S-adenosylmethioninamine:spermidine 3-aminopropyltransferase (EC 2.5.1.16, 2.5.1.22), encoded by Desru_3408.
- 2-aminoacrylic acid + H2O <-> L-serine in the intracellular. L-Serine hydro-lyase (EC 4.3.1.17), encoded by Desru_2830 or Desru_2831.
- CoA + O-acetyl-L-serine zwitterion <-> acetyl-CoA(4-) + L-serine in the intracellular. acetyl-CoA:L-serine O-acetyltransferase (EC 2.3.1.30), encoded by Desru_0274 or MetaCyc_GCNL_469_MONOMER.
- 2-oxoglutarate + L-cysteate(1-) <-> 3-sulfonatopyruvate(2-) + L-glutamate in the intracellular. L-cysteate:2-oxoglutarate aminotransferase (EC 2.6.1.1), encoded by Desru_2322 or Desru_2956.
- 2-oxoglutarate + 3-sulfino-L-alanine <-> 3-sulfinyl-pyruvate + L-glutamate in the intracellular. 3-sulfino-L-alanine:2-oxoglutarate aminotransferase (EC 2.6.1.-, 2.6.1.1), encoded by Desru_2322 or Desru_2956.
- 2-oxoglutarate + L-cysteine zwitterion <-> 3-mercaptopyruvate + L-glutamate in the intracellular. L-Cysteine:2-oxoglutarate aminotransferase (EC 2.6.1.1, 2.6.1.3), encoded by Desru_2322 or Desru_2956.
- 2-oxoglutarate + L-cysteine zwitterion <-> 3-mercaptopyruvate + glutamate(1-) in the intracellular. L-cysteine:2-oxoglutarate aminotransferase (EC 2.6.1.1), encoded by Desru_2322 or Desru_2956.
- H2O + D-cysteine zwitterion <-> H(+) + NH4(+) + pyruvate + hydrogen sulfide in the intracellular. D-cysteine sulfide-lyase (deaminating; pyruvate-forming) (EC 4.4.1.15), encoded by Desru_1185.
- acetate + L-cysteine zwitterion <-> O-acetyl-L-serine zwitterion + hydrogen sulfide in the intracellular. O3-acetyl-L-serine:hydrogen-sulfide 2-amino-2-carboxyethyltransferase (EC 2.5.1.47, 2.5.1.49, 2.5.1.65, 4.2.99.8), encoded by Desru_0448 or Desru_0759 or Desru_2656 or MetaCyc_GCNL_967_MONOMER or MetaCyc_GCNL_2060_MONOMER.
- H(+) + S-sulfo-L-cysteine + acetate <-> trioxidosulfanidosulfate(1-) + O-acetyl-L-serine zwitterion in the intracellular. O3-Acetyl-L-serine acetate-lyase (adding hydrogen sulfide) (EC 2.5.1.47, 2.5.1.48), encoded by Desru_0448 or MetaCyc_GCNL_2060_MONOMER.
- H(+) + thioredoxin + trioxidosulfanidosulfate(1-) + O-acetyl-L-homoserine zwitterion <-> homocysteine zwitterion + thioredoxin disulfide + acetate + HSO(3)(-) in the intracellular. O-acetyl-L-homoserine acetate-lyase (L-homocysteine forming) (EC 2.5.1.49), encoded by Desru_1829.
- O-acetyl-L-homoserine zwitterion + hydrogen sulfide <-> homocysteine zwitterion + acetate in the intracellular. O-acetyl-L-homoserine:hydrogen sulfide S-(3-amino-3-carboxypropyl)transferase (EC 2.5.1.49, 4.2.99.10, 4.2.99.8), encoded by Desru_1829.
- L-methionine zwitterion + (6S)-5,6,7,8-tetrahydrofolate <-> homocysteine zwitterion + 5-methyltetrahydrofolate(2-) in the intracellular. 5-Methyltetrahydrofolate:L-homocysteine S-methyltransferase (EC 2.1.1.13, 2.1.1.14), encoded by Desru_1547 or Desru_0884.
- homocysteine zwitterion + 5-methyltetrahydropteroyltri-L-glutamate(4-) <-> tetrahydropteroyltri-L-glutamate(4-) + L-methionine zwitterion in the intracellular. 5-Methyltetrahydropteroyltri-L-glutamate:L-homocysteine S-methyltransferase (EC 2.1.1.14), encoded by Desru_0884 or Desru_1547 or MetaCyc_GCNL_1094_MONOMER.
- H2O + ATP + L-methionine zwitterion <-> diphosphate(3-) + S-adenosyl-L-methionine + phosphate in the intracellular. ATP:L-methionine S-adenosyltransferase (EC 2.5.1.6), encoded by Desru_3640 or MetaCyc_GCNL_3900_MONOMER.
- H(+) + S-adenosyl-L-homocysteine + L-methionine zwitterion <-> homocysteine zwitterion + S-adenosyl-L-methionine in the intracellular. S-Adenosyl-L-methionine:L-homocysteine S-methyltransferase (EC 2.1.1.-, 2.1.1.10), encoded by Desru_0884 or Desru_1547 or MetaCyc_GCNL_1768_MONOMER.
- S-adenosyl-L-homocysteine + H2O <-> homocysteine zwitterion + adenosine in the intracellular. S-Adenosyl-L-homocysteine hydrolase (EC 3.3.1.1), encoded by Desru_1789 or MetaCyc_GCNL_2020_MONOMER.
- homocysteine zwitterion + betaine <-> N,N-dimethylglycine zwitterion + L-methionine zwitterion in the intracellular. Trimethylaminoacetate:L-homosysteine S-methyltransferase (EC 2.1.1.5), encoded by Desru_0884 or Desru_1547.
- H2O + L-cystathionine dizwitterion <-> homocysteine zwitterion + NH4(+) + pyruvate in the intracellular. L-cystathionine L-homocysteine-lyase (deaminating; pyruvate-forming) (EC 4.4.1.8), no gene assigned.
- homocysteine zwitterion + (S)-4,5-dihydroxypentane-2,3-dione <-> S-(5-deoxy-D-ribos-5-yl)-L-homocysteine zwitterion in the intracellular. S-(5-deoxy-D-ribos-5-yl)-L-homocysteine homocysteine-lyase [(4S)-4,5-dihydroxypentan-2,3-dione-forming] (EC 4.4.1.21), no gene assigned.
- adenine + S-(5-deoxy-D-ribos-5-yl)-L-homocysteine zwitterion <-> S-adenosyl-L-homocysteine + H2O in the intracellular. S-Adenosyl-L-homocysteine homocysteinylribohydrolase (EC 3.2.2.9), no gene assigned.
- pyruvate + HSO(3)(-) <-> 3-sulfonatolactate(2-) in the intracellular. 3-sulfolactate bisulfite-lyase (EC 4.4.1.24), encoded by Desru_0086 or Desru_0087 or Desru_0601 or Desru_1694 or Desru_1695 or Desru_1700.
- H(+) + 4-methylthio-2-oxobutanoate + formate <-> dioxygen + 1,2-dihydroxy-3-keto-5-methylthiopentene in the intracellular. 1,2-dihydroxy-5-(methylthio)pent-1-en-3-one:oxygen oxidoreductase (formate-forming) (EC 1.13.11.54), no gene assigned.
- H2O + 5-(methylsulfanyl)-2,3-dioxopentyl phosphate(2-) <-> H(+) + 1,2-dihydroxy-3-keto-5-methylthiopentene + phosphate in the intracellular. 2-hydroxy-5-(methylthio)-3-oxopent-1-enyl phosphate phosphohydrolase (EC 3.1.3.77, 3.1.3.87), encoded by MetaCyc_GCNL_322_MONOMER.
- H(+) + succinate(2-) + L-cystathionine dizwitterion <-> L-cysteine zwitterion + O-succinyl-L-homoserinate(1-) in the intracellular. O-Succinyl-L-homoserine succinate-lyase (adding cysteine) (EC 2.5.1.48, 4.2.99.9), no gene assigned.

Genes: Desru_1918, Desru_2926, MetaCyc_GCNL_2149_MONOMER, MetaCyc_GCNL_3175_MONOMER, Desru_1917, MetaCyc_GCNL_2148_MONOMER, Desru_2928, MetaCyc_GCNL_3177_MONOMER, Desru_1788, MetaCyc_GCNL_2019_MONOMER, Desru_1787, Desru_2298, MetaCyc_GCNL_2018_MONOMER, Desru_3408, MetaCyc_GCNL_2980_MONOMER, MetaCyc_GCNL_3667_MONOMER, Desru_1556, Desru_3259, MetaCyc_GCNL_1777_MONOMER, MetaCyc_GCNL_3508_MONOMER, Desru_1547, Desru_0884, MetaCyc_GCNL_1094_MONOMER, Desru_3640, MetaCyc_GCNL_3900_MONOMER, Desru_1789, MetaCyc_GCNL_2020_MONOMER, Desru_0448, Desru_0759, Desru_2656, MetaCyc_GCNL_967_MONOMER, MetaCyc_GCNL_2060_MONOMER, Desru_0274, MetaCyc_GCNL_469_MONOMER, Desru_2830, Desru_2831, Desru_2322, Desru_2956, Desru_0086, Desru_0087, Desru_0601, Desru_1694, Desru_1695, Desru_1700, Desru_1185, Desru_1830, Desru_1829, Desru_1692, MetaCyc_GCNL_1768_MONOMER, MetaCyc_GCNL_322_MONOMER

Subsystem: Cysteine and methionine metabolism